bin15_SPAdes_re-assembly_contigs.fa_assembly.RAST.mdl (vicru93/Community-scale-metabolic-modelling-in-AD): Vitamin B6 metabolism
Organism: an organism or community that the file does not name
3 reactions and 6 genes.
The model file names no subsystems; reactions are grouped by the subsystem or pathway that their identifiers have in BiGG, VMH, KEGG or MetaCyc, so a group may be only a fragment of its pathway.

reaction | equation | compartment | EC | gene rule | PMID
rxn03446_c0: O-Phospho-4-hydroxy-L-threonine phospho-lyase (adding water) | H2O + 4-(Phosphonooxy)-threonine -> Phosphate + 4-Hydroxy-L-threonine | cytosol | 4.2.3.1 | bin15_SPAdes_re-assembly_contigs.fa_assembly.RAST.CDS.2306_mRNA and bin15_SPAdes_re-assembly_contigs.fa_assembly.RAST.CDS.2540 and bin15_SPAdes_re-assembly_contigs.fa_assembly.RAST.CDS.2306 and bin15_SPAdes_re-assembly_contigs.fa_assembly.RAST.CDS.2540_mRNA | -
rxn03445_c0: O-Phospho-4-hydroxy-L-threonine:2-oxoglutarate aminotransferase | 2-Oxoglutarate + 4-(Phosphonooxy)-threonine <-> L-Glutamate + 2-Oxo-3-hydroxy-4-phosphobutanoate | cytosol | 2.6.1.52 | bin15_SPAdes_re-assembly_contigs.fa_assembly.RAST.CDS.1017 and bin15_SPAdes_re-assembly_contigs.fa_assembly.RAST.CDS.1017_mRNA | -
rxn05144_c0: Pyridoxal 5-phosphate synthase | L-Glutamine + Glyceraldehyde3-phosphate + D-Ribulose5-phosphate -> 3 H2O + Phosphate + Pyridoxal phosphate + L-Glutamate + H+ | cytosol | - | - | -

Genes: bin15_SPAdes_re-assembly_contigs.fa_assembly.RAST.CDS.2306_mRNA, bin15_SPAdes_re-assembly_contigs.fa_assembly.RAST.CDS.2540, bin15_SPAdes_re-assembly_contigs.fa_assembly.RAST.CDS.2306, bin15_SPAdes_re-assembly_contigs.fa_assembly.RAST.CDS.2540_mRNA, bin15_SPAdes_re-assembly_contigs.fa_assembly.RAST.CDS.1017, bin15_SPAdes_re-assembly_contigs.fa_assembly.RAST.CDS.1017_mRNA